One subsystem of Lactobacillus paracasei strain RI-194 (Tjmoutinho/Lactobacillus), a genome-scale metabolic model of Lacticaseibacillus paracasei: 12 reactions and 5 genes.
The model file names no subsystems; reactions are grouped by the subsystem or pathway that their identifiers have in BiGG, VMH, KEGG or MetaCyc, so a group may be only a fragment of its pathway.

- CoA + H+ + hexadecanoyl-acp <-> Palmitoyl-CoA + ACP in the cytosol. [Acyl-carrier-protein] acetyltransferase, encoded by 1597__SBML_DOTkSBML_DOT__peg_._1954.
- H+ + Malonyl-CoA + ACP <-> CoA + Malonyl-acyl-carrierprotein- in the cytosol. Malonyl-CoA:[acyl-carrier-protein] S-malonyltransferase (EC 2.3.1.39, 2.3.1.85, 2.3.1.86), encoded by 1597__SBML_DOTkSBML_DOT__peg_._1954.
- Butyryl-ACP + Malonyl-acyl-carrierprotein- -> CO2 + 3-Oxohexanoyl-[acp] + ACP in the cytosol. butyryl-[acyl-carrier protein]:malonyl-[acyl-carrier-protein] C-acyltransferase (decarboxylating) (EC 2.3.1.179, 2.3.1.180, 2.3.1.41), encoded by 1597__SBML_DOTkSBML_DOT__peg_._1952 and 1597__SBML_DOTkSBML_DOT__peg_._1957.
- Acetyl-CoA + ACP <-> CoA + Acetyl-ACP in the cytosol. acetyl-CoA:[acyl-carrier-protein] S-acetyltransferase (EC 2.3.1.179, 2.3.1.180, 2.3.1.38), encoded by 1597__SBML_DOTkSBML_DOT__peg_._1952 and 1597__SBML_DOTkSBML_DOT__peg_._1957.
- Malonyl-acyl-carrierprotein- + Acetyl-ACP -> CO2 + Acetoacetyl-ACP + ACP in the cytosol. Acyl-[acyl-carrier-protein]:malonyl-[acyl-carrier-protein] C-acyltransferase (decarboxylating) (EC 2.3.1.179, 2.3.1.180, 2.3.1.41), encoded by 1597__SBML_DOTkSBML_DOT__peg_._1952 and 1597__SBML_DOTkSBML_DOT__peg_._1957.
- H+ + Hexanoyl-ACP + Malonyl-acyl-carrierprotein- -> CO2 + 3-oxooctanoyl-acp + ACP in the cytosol. hexanoyl-[acyl-carrier protein]:malonyl-[acyl-carrier-protein] C-acyltransferase (decarboxylating) (EC 2.3.1.179, 2.3.1.180, 2.3.1.41), encoded by 1597__SBML_DOTkSBML_DOT__peg_._1952 and 1597__SBML_DOTkSBML_DOT__peg_._1957.
- Decanoyl-ACP + Malonyl-acyl-carrierprotein- -> CO2 + 3-oxododecanoyl-acp + ACP in the cytosol. Decanoyl-[acyl-carrier protein]:malonyl-[acyl-carrier-protein] C-acyltransferase (decarboxylating) (EC 2.3.1.179, 2.3.1.180, 2.3.1.41), encoded by 1597__SBML_DOTkSBML_DOT__peg_._1952 and 1597__SBML_DOTkSBML_DOT__peg_._1957.
- Dodecanoyl-ACP + Malonyl-acyl-carrierprotein- -> CO2 + 3-oxotetradecanoyl-acp + ACP in the cytosol. dodecanoyl-[acyl-carrier-protein]:malonyl-[acyl-carrier-protein] C-acyltransferase (decarboxylating) (EC 2.3.1.179, 2.3.1.180, 2.3.1.41), encoded by 1597__SBML_DOTkSBML_DOT__peg_._1952 and 1597__SBML_DOTkSBML_DOT__peg_._1957.
- Myristoyl-ACP + Malonyl-acyl-carrierprotein- -> CO2 + 3-oxohexadecanoyl-acp + ACP in the cytosol. Tetradecanoyl-[acyl-carrier protein]:malonyl-[acyl-carrier-protein] C-acyltransferase (decarboxylating) (EC 2.3.1.179, 2.3.1.180, 2.3.1.41), encoded by 1597__SBML_DOTkSBML_DOT__peg_._1952 and 1597__SBML_DOTkSBML_DOT__peg_._1957.
- Octanoyl-ACP + Malonyl-acyl-carrierprotein- -> CO2 + 3-oxodecanoyl-acp + ACP in the cytosol. Octanoyl-[acyl-carrier protein]:malonyl-[acyl-carrier-protein] C-acyltransferase (decarboxylating) (EC 2.3.1.179, 2.3.1.180, 2.3.1.41), encoded by 1597__SBML_DOTkSBML_DOT__peg_._1952 and 1597__SBML_DOTkSBML_DOT__peg_._1957.
- ATP + CoA + Palmitate -> PPi + AMP + H+ + Palmitoyl-CoA in the cytosol. Palmitate:CoA ligase (AMP-forming) (EC 6.2.1.3), encoded by 1597__SBML_DOTkSBML_DOT__peg_._2981.
- ATP + Acetyl-CoA + H2CO3 <-> ADP + Phosphate + H+ + Malonyl-CoA in the cytosol. Acetyl-CoA:carbon-dioxide ligase (ADP-forming) (EC 6.4.1.2), encoded by 1597__SBML_DOTkSBML_DOT__peg_._236.

Genes: 1597__SBML_DOTkSBML_DOT__peg_._1952, 1597__SBML_DOTkSBML_DOT__peg_._1957, 1597__SBML_DOTkSBML_DOT__peg_._1954, 1597__SBML_DOTkSBML_DOT__peg_._2981, 1597__SBML_DOTkSBML_DOT__peg_._236

Subsystem: Fatty acid biosynthesis